Cysteine and methionine metabolism in Campylobacter hominis ATCC BAA-381
Subsystem of 360107.7 (emmamglass/ProbioticsAndWomensHealth), a genome-scale metabolic model of Campylobacter hominis ATCC BAA-381. It holds 16 reactions and 18 genes.
The model file names no subsystems; reactions are grouped by the subsystem or pathway that their identifiers have in BiGG, VMH, KEGG or MetaCyc, so a group may be only a fragment of its pathway.
Identifiers like cha:CHAB381_1136 are KEGG genes, often of other species, which seem to stand in for this genome's matching genes.

reaction | equation | compartment | EC | gene rule | PMID
(R)-2-hydroxyacid:NAD+ oxidoreductase | (2R)-3-Sulfolactate + NAD <=> 3-Sulfopyruvate + NADH + H+ | cytosol | 1.1.1.272, 1.1.1.337 | cha:CHAB381_1136 | -
L-Cysteate:2-oxoglutarate aminotransferase | L-Cysteate + 2-Oxoglutarate <=> L-Glutamate + 3-Sulfopyruvate | cytosol | 2.6.1.1 | cha:CHAB381_0928 | -
3-Sulfino-L-Alanine:2-Oxoglutarate Aminotransferase | 3-Sulfinoalanine + 2-Oxoglutarate <=> 3-Sulfinopyruvate + L-Glutamate | cytosol | 2.6.1.1 | cha:CHAB381_0928 | -
CGT | Mercaptopyruvate + L-Glutamate <=> 2-Oxoglutarate + L-Cysteine | cytosol | 2.6.1.1, 2.6.1.3 | cha:CHAB381_0928 | -
Homoserine O-Succinyltransferase | L-Homoserine + Succinyl-CoA => O-Succinyl-L-homoserine + CoA | cytosol | 2.3.1.46 | cha:CHAB381_0909 | -
Acetyl-CoA:L-homoserine O-acetyltransferase | Acetyl-CoA + L-Homoserine => CoA + O-Acetyl-L-homoserine | cytosol | 2.3.1.31 | cha:CHAB381_0909 | -
O-Acetyl-L-Homoserine:Hydrogen Sulfide S-(3-Amino-3-Carboxypropyl)Transferase | O-Acetyl-L-homoserine + H2S => Homocysteine + Acetate | cytosol | 2.5.1.49, 4.2.99.10 | cha:CHAB381_0891 | -
5-Methyltetrahydropteroyltriglutamate---Homocysteine S-Methyltransferase | 5-Methyltetrahydropteroyltri-L-glutamate + Homocysteine => Tetrahydropteroyltri-L-glutamate + L-Methionine | cytosol | 2.1.1.14 | cha:CHAB381_1170 | -
Methionine Adenosyltransferase | H2O + ATP + L-Methionine => Phosphate + PPi + S-Adenosyl-L-methionine + H+ | cytosol | 2.5.1.6 | cha:CHAB381_1103 | -
DNA (cytosine-5-)-methyltransferase | S-Adenosyl-L-methionine + DNA cytosine <=> S-Adenosyl-homocysteine + DNA 5-methylcytosine + H+ | cytosol | 2.1.1.37 | aarg:Aargi30884_20100 or esu:EUS_06770 or gle:CJD39_08640 or azi:AzCIB_0130 or cha:CHAB381_0056 or dsw:QR90_05065 | -
S-Adenosyl-L-homocysteine homocysteinylribohydrolase | H2O + S-Adenosyl-homocysteine <=> S-Ribosylhomocysteine + Adenine | cytosol | 3.2.2.9 | toc:Toce_1656 or cha:CHAB381_0698 | -
5'-methylthioadenosine nucleosidase | 5-Methylthioadenosine + H2O <=> 5-Methylthio-D-ribose + Adenine | cytosol | 3.2.2.16, 3.2.2.9 | toc:Toce_1656 or cha:CHAB381_0698 | -
S-(5-deoxy-D-ribos-5-yl)-L-homocysteine homocysteine-lyase[(4S)-4,5-dihydroxypentan-2,3-dione-forming] | S-Ribosylhomocysteine => N-(3-Oxododecanoyl)homoserine lactone + Homocysteine | cytosol | 4.4.1.21 | cha:CHAB381_0546 | -
5-Methyltetrahydrofolate:L-homocysteine S-methyltransferase | 5-Methyltetrahydrofolate + Homocysteine <=> L-Methionine + Tetrahydrofolate | cytosol | 2.1.1.13 | daa:AKL17_2636 | -
Serine Acetyltransferase | Acetyl-CoA + L-Serine <=> CoA + O-Acetyl-L-serine | cytosol | 2.3.1.30 | cha:CHAB381_0927 | -
Cysteine Synthase | H2S + O-Acetyl-L-serine => Acetate + L-Cysteine | cytosol | 2.5.1.47, 2.5.1.65 | cha:CHAB381_0889 | -